Nitrogen metabolism in Listeria monocytogenes serotype 1/2a str. 02-5993
Subsystem of 1196180.3 (emmamglass/PATHGENN), a genome-scale metabolic model of Listeria monocytogenes serotype 1/2a str. 02-5993. It holds 4 reactions and 7 genes.
The model file names no subsystems; reactions are grouped by the subsystem or pathway that their identifiers have in BiGG, VMH, KEGG or MetaCyc, so a group may be only a fragment of its pathway.
Gene identifiers with a prefix, such as cad:Curi_c03680, appear to be sequence matches in KEGG and can belong to other species.

1. reduced ferredoxin:dinitrogen oxidoreductase (ATP-hydrolysing) (rxn06874_c), EC 1.18.6.1
   N2 + 16 H2O + 16 ATP + 8 Reducedferredoxin <-> H2 + 16 ADP + 16 Phosphate + 2 NH3 + 6 H+ + 8 Oxidizedferredoxin  (cytosol)
   Genes: cad:Curi_c03680

2. ATP:carbamate phosphotransferase (rxn01016_c), EC 2.7.2.2
   Carbamate + ATP <-> ADP + Carbamoylphosphate  (cytosol)
   Genes: lmo:lmo0039 or lmo:lmo1836 or lmo:lmo1835 or haxi:HAALTHF_04080n

3. ethylnitronate:oxygen 2-oxidoreductase (nitrite-forming) (rxn14250_c), EC 1.13.12.16
   Ethylnitronate + O2 + H+ + FMNH2 <-> H2O + FMN + Acetaldehyde + Nitrite  (cytosol)
   Genes: amic:Ami3637_09295

4. ammonium-hydroxide:NADP+ oxidoreductase (rxn14028_c), EC 1.7.1.4
   Nitrite + 3 NADH + 4 H+ -> NH4OH + H2O + 3 NAD  (cytosol)
   Genes: tma:TM0754